A KEGG organism pathway
Organism: Cavia porcellus (domestic guinea pig) (Eukaryotes > Animals > Mammals > Rodents) (part 1 of 2)
Projected from a reference pathway through KEGG orthologs, so not all of it need apply to this organism.

## Reaction sequence 1
1) Acetyl-[acyl-carrier protein] + Malonyl-[acyl-carrier protein] => Acetoacetyl-[acp]. Acetyl-[acyl-carrier protein] + Malonyl-[acyl-carrier protein] <=> Acetoacetyl-[acp] + CO2 + Acyl-carrier protein (R04355, EC 2.3.1.179, 2.3.1.85). Catalysed by fatty acid synthase, animal type: Fasn (100714828); 3-oxoacyl-[acyl-carrier-protein] synthase II: Oxsm (100720851).
2) Acetoacetyl-[acp] => (3R)-3-Hydroxybutanoyl-[acyl-carrier protein]. (3R)-3-Hydroxybutanoyl-[acyl-carrier protein] + NADP+ <=> Acetoacetyl-[acp] + NADPH + H+ (R04533, EC 2.3.1.85, 1.1.1.-). Catalysed by fatty acid synthase, animal type: Fasn; carbonyl reductase 4 / 3-oxoacyl-[acyl-carrier protein] reductase beta subunit: Cbr4 (100729071).
3) (3R)-3-Hydroxybutanoyl-[acyl-carrier protein] => But-2-enoyl-[acyl-carrier protein]. (3R)-3-Hydroxybutanoyl-[acyl-carrier protein] <=> But-2-enoyl-[acyl-carrier protein] + H2O (R04428, EC 2.3.1.85, 4.2.1.-). Catalysed by fatty acid synthase, animal type: Fasn; 3-hydroxyacyl-thioester dehydratase, animal type: Htd2 (111754587).
4) But-2-enoyl-[acyl-carrier protein] => Butyryl-[acp]. Butyryl-[acp] + NADP+ <=> But-2-enoyl-[acyl-carrier protein] + NADPH + H+ (R04430, EC 2.3.1.85, 1.3.1.-). Catalysed by fatty acid synthase, animal type: Fasn; mitochondrial enoyl-[acyl-carrier protein] reductase / trans-2-enoyl-CoA reductase: Mecr (100715702).
5) Butyryl-[acp] + Malonyl-[acyl-carrier protein] => 3-Oxohexanoyl-[acp]. Butyryl-[acp] + Malonyl-[acyl-carrier protein] <=> 3-Oxohexanoyl-[acp] + CO2 + Acyl-carrier protein (R04952, EC 2.3.1.179, 2.3.1.85). Catalysed by fatty acid synthase, animal type: Fasn; 3-oxoacyl-[acyl-carrier-protein] synthase II: Oxsm.
6) 3-Oxohexanoyl-[acp] => (3R)-3-Hydroxyhexanoyl-[acyl-carrier protein]. (3R)-3-Hydroxyhexanoyl-[acyl-carrier protein] + NADP+ <=> 3-Oxohexanoyl-[acp] + NADPH + H+ (R04953, EC 2.3.1.85, 1.1.1.-). Catalysed by fatty acid synthase, animal type: Fasn; carbonyl reductase 4 / 3-oxoacyl-[acyl-carrier protein] reductase beta subunit: Cbr4.
7) (3R)-3-Hydroxyhexanoyl-[acyl-carrier protein] => trans-Hex-2-enoyl-[acp]. (3R)-3-Hydroxyhexanoyl-[acyl-carrier protein] <=> trans-Hex-2-enoyl-[acp] + H2O (R04954, EC 2.3.1.85, 4.2.1.-). Catalysed by fatty acid synthase, animal type: Fasn; 3-hydroxyacyl-thioester dehydratase, animal type: Htd2.
8) trans-Hex-2-enoyl-[acp] => Hexanoyl-[acp]. Hexanoyl-[acp] + NADP+ <=> trans-Hex-2-enoyl-[acp] + NADPH + H+ (R04956, EC 2.3.1.85, 1.3.1.-). Catalysed by fatty acid synthase, animal type: Fasn; mitochondrial enoyl-[acyl-carrier protein] reductase / trans-2-enoyl-CoA reductase: Mecr.
9) Hexanoyl-[acp] + Malonyl-[acyl-carrier protein] => 3-Oxooctanoyl-[acp]. Hexanoyl-[acp] + Malonyl-[acyl-carrier protein] <=> 3-Oxooctanoyl-[acp] + CO2 + Acyl-carrier protein (R04957, EC 2.3.1.179, 2.3.1.85). Catalysed by fatty acid synthase, animal type: Fasn; 3-oxoacyl-[acyl-carrier-protein] synthase II: Oxsm.
10) 3-Oxooctanoyl-[acp] => (3R)-3-Hydroxyoctanoyl-[acyl-carrier protein]. (3R)-3-Hydroxyoctanoyl-[acyl-carrier protein] + NADP+ <=> 3-Oxooctanoyl-[acp] + NADPH + H+ (R04536, EC 2.3.1.85, 1.1.1.-). Catalysed by fatty acid synthase, animal type: Fasn; carbonyl reductase 4 / 3-oxoacyl-[acyl-carrier protein] reductase beta subunit: Cbr4.
11) (3R)-3-Hydroxyoctanoyl-[acyl-carrier protein] => trans-Oct-2-enoyl-[acp]. (3R)-3-Hydroxyoctanoyl-[acyl-carrier protein] <=> trans-Oct-2-enoyl-[acp] + H2O (R04537, EC 2.3.1.85, 4.2.1.-). Catalysed by fatty acid synthase, animal type: Fasn; 3-hydroxyacyl-thioester dehydratase, animal type: Htd2.
12) trans-Oct-2-enoyl-[acp] => Octanoyl-[acp]. Octanoyl-[acp] + NADP+ <=> trans-Oct-2-enoyl-[acp] + NADPH + H+ (R04959, EC 2.3.1.85, 1.3.1.-). Catalysed by fatty acid synthase, animal type: Fasn; mitochondrial enoyl-[acyl-carrier protein] reductase / trans-2-enoyl-CoA reductase: Mecr.
13) Octanoyl-[acp] + Malonyl-[acyl-carrier protein] => 3-Oxodecanoyl-[acp]. Octanoyl-[acp] + Malonyl-[acyl-carrier protein] <=> 3-Oxodecanoyl-[acp] + CO2 + Acyl-carrier protein (R04960, EC 2.3.1.179, 2.3.1.85). Catalysed by fatty acid synthase, animal type: Fasn; 3-oxoacyl-[acyl-carrier-protein] synthase II: Oxsm.
14) 3-Oxodecanoyl-[acp] => (3R)-3-Hydroxydecanoyl-[acyl-carrier protein]. (3R)-3-Hydroxydecanoyl-[acyl-carrier protein] + NADP+ <=> 3-Oxodecanoyl-[acp] + NADPH (R04534, EC 2.3.1.85, 1.1.1.-). Catalysed by fatty acid synthase, animal type: Fasn; carbonyl reductase 4 / 3-oxoacyl-[acyl-carrier protein] reductase beta subunit: Cbr4.
15) (3R)-3-Hydroxydecanoyl-[acyl-carrier protein] => trans-Dec-2-enoyl-[acp]. (3R)-3-Hydroxydecanoyl-[acyl-carrier protein] <=> trans-Dec-2-enoyl-[acp] + H2O (R04535, EC 2.3.1.85, 4.2.1.-). Catalysed by fatty acid synthase, animal type: Fasn; 3-hydroxyacyl-thioester dehydratase, animal type: Htd2.
16) trans-Dec-2-enoyl-[acp] => Decanoyl-[acp]. Decanoyl-[acp] + NADP+ <=> trans-Dec-2-enoyl-[acp] + NADPH + H+ (R04962, EC 2.3.1.85, 1.3.1.-). Catalysed by fatty acid synthase, animal type: Fasn; mitochondrial enoyl-[acyl-carrier protein] reductase / trans-2-enoyl-CoA reductase: Mecr.
17) Decanoyl-[acp] + Malonyl-[acyl-carrier protein] => 3-Oxododecanoyl-[acp]. Decanoyl-[acp] + Malonyl-[acyl-carrier protein] <=> 3-Oxododecanoyl-[acp] + CO2 + Acyl-carrier protein (R04963, EC 2.3.1.179, 2.3.1.85). Catalysed by fatty acid synthase, animal type: Fasn; 3-oxoacyl-[acyl-carrier-protein] synthase II: Oxsm.
18) 3-Oxododecanoyl-[acp] => (3R)-3-Hydroxydodecanoyl-[acyl-carrier protein]. (3R)-3-Hydroxydodecanoyl-[acyl-carrier protein] + NADP+ <=> 3-Oxododecanoyl-[acp] + NADPH + H+ (R04964, EC 2.3.1.85, 1.1.1.-). Catalysed by fatty acid synthase, animal type: Fasn; carbonyl reductase 4 / 3-oxoacyl-[acyl-carrier protein] reductase beta subunit: Cbr4.
19) (3R)-3-Hydroxydodecanoyl-[acyl-carrier protein] => trans-Dodec-2-enoyl-[acp]. (3R)-3-Hydroxydodecanoyl-[acyl-carrier protein] <=> trans-Dodec-2-enoyl-[acp] + H2O (R04965, EC 2.3.1.85, 4.2.1.-). Catalysed by fatty acid synthase, animal type: Fasn; 3-hydroxyacyl-thioester dehydratase, animal type: Htd2.
20) trans-Dodec-2-enoyl-[acp] => Dodecanoyl-[acyl-carrier protein]. Dodecanoyl-[acyl-carrier protein] + NADP+ <=> trans-Dodec-2-enoyl-[acp] + NADPH + H+ (R04725, EC 2.3.1.85, 1.3.1.-). Catalysed by fatty acid synthase, animal type: Fasn; mitochondrial enoyl-[acyl-carrier protein] reductase / trans-2-enoyl-CoA reductase: Mecr.
21) Dodecanoyl-[acyl-carrier protein] + Malonyl-[acyl-carrier protein] => 3-Oxotetradecanoyl-[acp]. Dodecanoyl-[acyl-carrier protein] + Malonyl-[acyl-carrier protein] <=> 3-Oxotetradecanoyl-[acp] + CO2 + Acyl-carrier protein (R04726, EC 2.3.1.179, 2.3.1.85). Catalysed by fatty acid synthase, animal type: Fasn; 3-oxoacyl-[acyl-carrier-protein] synthase II: Oxsm.
22) 3-Oxotetradecanoyl-[acp] => (3R)-3-Hydroxytetradecanoyl-[acyl-carrier protein]. (3R)-3-Hydroxytetradecanoyl-[acyl-carrier protein] + NADP+ <=> 3-Oxotetradecanoyl-[acp] + NADPH + H+ (R04566, EC 2.3.1.85, 1.1.1.-). Catalysed by fatty acid synthase, animal type: Fasn; carbonyl reductase 4 / 3-oxoacyl-[acyl-carrier protein] reductase beta subunit: Cbr4.
23) (3R)-3-Hydroxytetradecanoyl-[acyl-carrier protein] => trans-Tetradec-2-enoyl-[acp]. (3R)-3-Hydroxytetradecanoyl-[acyl-carrier protein] <=> trans-Tetradec-2-enoyl-[acp] + H2O (R04568, EC 2.3.1.85, 4.2.1.-). Catalysed by fatty acid synthase, animal type: Fasn; 3-hydroxyacyl-thioester dehydratase, animal type: Htd2.
24) trans-Tetradec-2-enoyl-[acp] => Tetradecanoyl-[acp]. Tetradecanoyl-[acp] + NADP+ <=> trans-Tetradec-2-enoyl-[acp] + NADPH + H+ (R04967, EC 2.3.1.85, 1.3.1.-). Catalysed by fatty acid synthase, animal type: Fasn; mitochondrial enoyl-[acyl-carrier protein] reductase / trans-2-enoyl-CoA reductase: Mecr.
25) Tetradecanoyl-[acp] + Malonyl-[acyl-carrier protein] => 3-Oxohexadecanoyl-[acp]. Tetradecanoyl-[acp] + Malonyl-[acyl-carrier protein] <=> 3-Oxohexadecanoyl-[acp] + CO2 + Acyl-carrier protein (R04968, EC 2.3.1.179, 2.3.1.85). Catalysed by fatty acid synthase, animal type: Fasn; 3-oxoacyl-[acyl-carrier-protein] synthase II: Oxsm.
26) 3-Oxohexadecanoyl-[acp] => (3R)-3-Hydroxypalmitoyl-[acyl-carrier protein]. (3R)-3-Hydroxypalmitoyl-[acyl-carrier protein] + NADP+ <=> 3-Oxohexadecanoyl-[acp] + NADPH + H+ (R04543, EC 2.3.1.85, 1.1.1.-). Catalysed by fatty acid synthase, animal type: Fasn; carbonyl reductase 4 / 3-oxoacyl-[acyl-carrier protein] reductase beta subunit: Cbr4.
27) (3R)-3-Hydroxypalmitoyl-[acyl-carrier protein] => trans-Hexadec-2-enoyl-[acp]. (3R)-3-Hydroxypalmitoyl-[acyl-carrier protein] <=> trans-Hexadec-2-enoyl-[acp] + H2O (R04544, EC 2.3.1.85, 4.2.1.-). Catalysed by fatty acid synthase, animal type: Fasn; 3-hydroxyacyl-thioester dehydratase, animal type: Htd2.
28) trans-Hexadec-2-enoyl-[acp] => Hexadecanoyl-[acp]. Hexadecanoyl-[acp] + NADP+ <=> trans-Hexadec-2-enoyl-[acp] + NADPH + H+ (R04970, EC 2.3.1.85, 1.3.1.-). Catalysed by fatty acid synthase, animal type: Fasn; mitochondrial enoyl-[acyl-carrier protein] reductase / trans-2-enoyl-CoA reductase: Mecr.

## Reaction sequence 2
1) Palmitoyl-CoA => trans-Hexadec-2-enoyl-CoA. Palmitoyl-CoA + FAD <=> trans-Hexadec-2-enoyl-CoA + FADH2 (R01279, EC 1.3.3.6, 1.3.8.7, 1.3.8.8, 1.3.8.9). Catalysed by acyl-CoA oxidase: Acox1 (100135467), Acox3 (100716952); acyl-CoA dehydrogenase: Acadm (100715842); long-chain-acyl-CoA dehydrogenase: Acadl (100723012); very long chain acyl-CoA dehydrogenase: Acadvl (100713909).
2) trans-Hexadec-2-enoyl-CoA <=> (S)-3-Hydroxyhexadecanoyl-CoA. (S)-3-Hydroxyhexadecanoyl-CoA <=> trans-Hexadec-2-enoyl-CoA + H2O (R04738, EC 4.2.1.17). Catalysed by enoyl-CoA hydratase: Echs1 (100728489); enoyl-CoA hydratase / 3-hydroxyacyl-CoA dehydrogenase / 3,2-trans-enoyl-CoA isomerase: 100135519, 100732696; enoyl-CoA hydratase / long-chain 3-hydroxyacyl-CoA dehydrogenase: Hadha (100723555).
3) (S)-3-Hydroxyhexadecanoyl-CoA <=> 3-Oxopalmitoyl-CoA. (S)-3-Hydroxyhexadecanoyl-CoA + NAD+ <=> 3-Oxopalmitoyl-CoA + NADH + H+ (R04737, EC 1.1.1.211, 1.1.1.35). Catalysed by 3-hydroxyacyl-CoA dehydrogenase: Hadh (100715786); enoyl-CoA hydratase / 3-hydroxyacyl-CoA dehydrogenase / 3,2-trans-enoyl-CoA isomerase: 100135519, 100732696; enoyl-CoA hydratase / long-chain 3-hydroxyacyl-CoA dehydrogenase: Hadha.
4) 3-Oxopalmitoyl-CoA <=> Tetradecanoyl-CoA + Acetyl-CoA. Tetradecanoyl-CoA + Acetyl-CoA <=> CoA + 3-Oxopalmitoyl-CoA (R03991, EC 2.3.1.16). Catalysed by acetyl-CoA acyltransferase 2: Acaa2 (100715434); acetyl-CoA acyltransferase: Hadhb (100725220); acetyl-CoA acyltransferase 1: Acaa1 (100722514).
5) Tetradecanoyl-CoA => trans-Tetradec-2-enoyl-CoA. Tetradecanoyl-CoA + FAD <=> trans-Tetradec-2-enoyl-CoA + FADH2 (R03990, EC 1.3.3.6, 1.3.8.7, 1.3.8.8, 1.3.8.9). Catalysed by acyl-CoA oxidase: Acox1, Acox3; acyl-CoA dehydrogenase: Acadm; long-chain-acyl-CoA dehydrogenase: Acadl; very long chain acyl-CoA dehydrogenase: Acadvl.
6) trans-Tetradec-2-enoyl-CoA <=> (S)-3-Hydroxytetradecanoyl-CoA. (S)-3-Hydroxytetradecanoyl-CoA <=> trans-Tetradec-2-enoyl-CoA + H2O (R04740, EC 4.2.1.17). Catalysed by enoyl-CoA hydratase: Echs1; enoyl-CoA hydratase / 3-hydroxyacyl-CoA dehydrogenase / 3,2-trans-enoyl-CoA isomerase: 100135519, 100732696; enoyl-CoA hydratase / long-chain 3-hydroxyacyl-CoA dehydrogenase: Hadha.
7) (S)-3-Hydroxytetradecanoyl-CoA <=> 3-Oxotetradecanoyl-CoA. (S)-3-Hydroxytetradecanoyl-CoA + NAD+ <=> 3-Oxotetradecanoyl-CoA + NADH (R04739, EC 1.1.1.211, 1.1.1.35). Catalysed by 3-hydroxyacyl-CoA dehydrogenase: Hadh; enoyl-CoA hydratase / 3-hydroxyacyl-CoA dehydrogenase / 3,2-trans-enoyl-CoA isomerase: 100135519, 100732696; enoyl-CoA hydratase / long-chain 3-hydroxyacyl-CoA dehydrogenase: Hadha.
8) 3-Oxotetradecanoyl-CoA <=> Lauroyl-CoA + Acetyl-CoA. Lauroyl-CoA + Acetyl-CoA <=> CoA + 3-Oxotetradecanoyl-CoA (R03858, EC 2.3.1.16). Catalysed by acetyl-CoA acyltransferase 2: Acaa2; acetyl-CoA acyltransferase: Hadhb; acetyl-CoA acyltransferase 1: Acaa1.
9) Lauroyl-CoA => 2-trans-Dodecenoyl-CoA. Lauroyl-CoA + FAD <=> 2-trans-Dodecenoyl-CoA + FADH2 (R03857, EC 1.3.3.6, 1.3.8.7, 1.3.8.8). Catalysed by acyl-CoA oxidase: Acox1, Acox3; acyl-CoA dehydrogenase: Acadm; long-chain-acyl-CoA dehydrogenase: Acadl.
10) 2-trans-Dodecenoyl-CoA <=> (S)-3-Hydroxydodecanoyl-CoA. (S)-3-Hydroxydodecanoyl-CoA <=> 2-trans-Dodecenoyl-CoA + H2O (R04170, EC 4.2.1.17). Catalysed by enoyl-CoA hydratase: Echs1; enoyl-CoA hydratase / 3-hydroxyacyl-CoA dehydrogenase / 3,2-trans-enoyl-CoA isomerase: 100135519, 100732696; enoyl-CoA hydratase / long-chain 3-hydroxyacyl-CoA dehydrogenase: Hadha.
11) (S)-3-Hydroxydodecanoyl-CoA <=> 3-Oxododecanoyl-CoA. (S)-3-Hydroxydodecanoyl-CoA + NAD+ <=> 3-Oxododecanoyl-CoA + NADH + H+ (R04741, EC 1.1.1.211, 1.1.1.35). Catalysed by 3-hydroxyacyl-CoA dehydrogenase: Hadh; enoyl-CoA hydratase / 3-hydroxyacyl-CoA dehydrogenase / 3,2-trans-enoyl-CoA isomerase: 100135519, 100732696; enoyl-CoA hydratase / long-chain 3-hydroxyacyl-CoA dehydrogenase: Hadha.
12) 3-Oxododecanoyl-CoA <=> Decanoyl-CoA + Acetyl-CoA. Decanoyl-CoA + Acetyl-CoA <=> CoA + 3-Oxododecanoyl-CoA (R04742, EC 2.3.1.16). Catalysed by acetyl-CoA acyltransferase 2: Acaa2; acetyl-CoA acyltransferase: Hadhb; acetyl-CoA acyltransferase 1: Acaa1.
13) Decanoyl-CoA => trans-Dec-2-enoyl-CoA. Decanoyl-CoA + FAD <=> trans-Dec-2-enoyl-CoA + FADH2 (R04754, EC 1.3.3.6, 1.3.8.7, 1.3.8.8). Catalysed by acyl-CoA oxidase: Acox1, Acox3; acyl-CoA dehydrogenase: Acadm; long-chain-acyl-CoA dehydrogenase: Acadl.
14) trans-Dec-2-enoyl-CoA <=> (S)-Hydroxydecanoyl-CoA. (S)-Hydroxydecanoyl-CoA <=> trans-Dec-2-enoyl-CoA + H2O (R04744, EC 4.2.1.17). Catalysed by enoyl-CoA hydratase: Echs1; enoyl-CoA hydratase / 3-hydroxyacyl-CoA dehydrogenase / 3,2-trans-enoyl-CoA isomerase: 100135519, 100732696; enoyl-CoA hydratase / long-chain 3-hydroxyacyl-CoA dehydrogenase: Hadha.
15) (S)-Hydroxydecanoyl-CoA <=> 3-Oxodecanoyl-CoA. (S)-Hydroxydecanoyl-CoA + NAD+ <=> 3-Oxodecanoyl-CoA + NADH + H+ (R04743, EC 1.1.1.211, 1.1.1.35). Catalysed by 3-hydroxyacyl-CoA dehydrogenase: Hadh; enoyl-CoA hydratase / 3-hydroxyacyl-CoA dehydrogenase / 3,2-trans-enoyl-CoA isomerase: 100135519, 100732696; enoyl-CoA hydratase / long-chain 3-hydroxyacyl-CoA dehydrogenase: Hadha.
16) 3-Oxodecanoyl-CoA <=> Octanoyl-CoA + Acetyl-CoA. Octanoyl-CoA + Acetyl-CoA <=> CoA + 3-Oxodecanoyl-CoA (R03778, EC 2.3.1.16). Catalysed by acetyl-CoA acyltransferase 2: Acaa2; acetyl-CoA acyltransferase: Hadhb; acetyl-CoA acyltransferase 1: Acaa1.
17) Octanoyl-CoA => trans-Oct-2-enoyl-CoA. Octanoyl-CoA + FAD <=> trans-Oct-2-enoyl-CoA + FADH2 (R03777, EC 1.3.3.6, 1.3.8.7, 1.3.8.8). Catalysed by acyl-CoA oxidase: Acox1, Acox3; acyl-CoA dehydrogenase: Acadm; long-chain-acyl-CoA dehydrogenase: Acadl.
18) trans-Oct-2-enoyl-CoA <=> (S)-3-Hydroxyoctanoyl-CoA. (S)-3-Hydroxyoctanoyl-CoA <=> trans-Oct-2-enoyl-CoA + H2O (R04746, EC 4.2.1.17). Catalysed by enoyl-CoA hydratase: Echs1; enoyl-CoA hydratase / 3-hydroxyacyl-CoA dehydrogenase / 3,2-trans-enoyl-CoA isomerase: 100135519, 100732696; enoyl-CoA hydratase / long-chain 3-hydroxyacyl-CoA dehydrogenase: Hadha.
19) (S)-3-Hydroxyoctanoyl-CoA <=> 3-Oxooctanoyl-CoA. (S)-3-Hydroxyoctanoyl-CoA + NAD+ <=> 3-Oxooctanoyl-CoA + NADH + H+ (R04745, EC 1.1.1.211, 1.1.1.35). Catalysed by 3-hydroxyacyl-CoA dehydrogenase: Hadh; enoyl-CoA hydratase / 3-hydroxyacyl-CoA dehydrogenase / 3,2-trans-enoyl-CoA isomerase: 100135519, 100732696; enoyl-CoA hydratase / long-chain 3-hydroxyacyl-CoA dehydrogenase: Hadha.
20) 3-Oxooctanoyl-CoA <=> Hexanoyl-CoA + Acetyl-CoA. Hexanoyl-CoA + Acetyl-CoA <=> CoA + 3-Oxooctanoyl-CoA (R04747, EC 2.3.1.16). Catalysed by acetyl-CoA acyltransferase 2: Acaa2; acetyl-CoA acyltransferase: Hadhb; acetyl-CoA acyltransferase 1: Acaa1.
21) Hexanoyl-CoA => trans-Hex-2-enoyl-CoA. Hexanoyl-CoA + FAD <=> trans-Hex-2-enoyl-CoA + FADH2 (R04751, EC 1.3.3.6, 1.3.8.1, 1.3.8.5, 1.3.8.7, 1.3.8.8). Catalysed by acyl-CoA oxidase: Acox1, Acox3; butyryl-CoA dehydrogenase: Acads (100733918); acyl-CoA dehydrogenase: Acadm; long-chain-acyl-CoA dehydrogenase: Acadl; short-chain 2-methylacyl-CoA dehydrogenase: Acadsb (100714817).
22) trans-Hex-2-enoyl-CoA <=> (S)-Hydroxyhexanoyl-CoA. (S)-Hydroxyhexanoyl-CoA <=> trans-Hex-2-enoyl-CoA + H2O (R04749, EC 4.2.1.17). Catalysed by enoyl-CoA hydratase: Echs1; enoyl-CoA hydratase / 3-hydroxyacyl-CoA dehydrogenase / 3,2-trans-enoyl-CoA isomerase: 100135519, 100732696; enoyl-CoA hydratase / long-chain 3-hydroxyacyl-CoA dehydrogenase: Hadha.
23) (S)-Hydroxyhexanoyl-CoA <=> 3-Oxohexanoyl-CoA. (S)-Hydroxyhexanoyl-CoA + NAD+ <=> 3-Oxohexanoyl-CoA + NADH + H+ (R04748, EC 1.1.1.211, 1.1.1.35). Catalysed by 3-hydroxyacyl-CoA dehydrogenase: Hadh; enoyl-CoA hydratase / 3-hydroxyacyl-CoA dehydrogenase / 3,2-trans-enoyl-CoA isomerase: 100135519, 100732696; enoyl-CoA hydratase / long-chain 3-hydroxyacyl-CoA dehydrogenase: Hadha.
24) 3-Oxohexanoyl-CoA <=> Butanoyl-CoA + Acetyl-CoA. Acetyl-CoA + Butanoyl-CoA <=> CoA + 3-Oxohexanoyl-CoA (R01177, EC 2.3.1.16, 2.3.1.9). Catalysed by acetyl-CoA C-acetyltransferase: Acat2 (100714379), Acat1 (100717423); acetyl-CoA acyltransferase 2: Acaa2; acetyl-CoA acyltransferase: Hadhb; acetyl-CoA acyltransferase 1: Acaa1.

Name of this pathway: Fatty acid metabolism - Cavia porcellus (domestic guinea pig)
KEGG pathway cpoc01212
Class: Pathway map
